Biosynthesis of amino acids - Enterobacter sp. E20
KEGG pathway enx01230
Organism: Enterobacter sp. E20 (Prokaryotes > Bacteria > Enterobacteria > Enterobacter)
Genes are placed on KEGG's reference pathway by orthology. The organism may not use every step.
Only part of this genome's gene assignments is listed here.
Class: Pathway map

Lysine biosynthesis, succinyl-DAP pathway, aspartate => lysine (module M00016, complete in this genome)
(1) L-Aspartate => 4-Phospho-L-aspartate. ATP + L-Aspartate <=> ADP + 4-Phospho-L-aspartate (R00480, EC 2.7.2.4). Catalysed by bifunctional aspartokinase / homoserine dehydrogenase 1: thrA (NI40_003185); bifunctional aspartokinase / homoserine dehydrogenase 2: metL (NI40_021665).
(2) 4-Phospho-L-aspartate => L-Aspartate 4-semialdehyde. Reaction R02291.
(3) L-Aspartate 4-semialdehyde => (2S,4S)-4-Hydroxy-2,3,4,5-tetrahydrodipicolinate. L-Aspartate 4-semialdehyde + Pyruvate <=> (2S,4S)-4-Hydroxy-2,3,4,5-tetrahydrodipicolinate + H2O (R10147, EC 4.3.3.7). Catalysed by 4-hydroxy-tetrahydrodipicolinate synthase: NI40_016220.
(4) (2S,4S)-4-Hydroxy-2,3,4,5-tetrahydrodipicolinate => 2,3,4,5-Tetrahydrodipicolinate. Reaction R04198 or R04199.
(5) 2,3,4,5-Tetrahydrodipicolinate => N-Succinyl-2-L-amino-6-oxoheptanedioate. Succinyl-CoA + 2,3,4,5-Tetrahydrodipicolinate + H2O <=> CoA + N-Succinyl-2-L-amino-6-oxoheptanedioate (R04365, EC 2.3.1.117). Catalysed by 2,3,4,5-tetrahydropyridine-2,6-dicarboxylate N-succinyltransferase: dapD (NI40_003850).
(6) N-Succinyl-2-L-amino-6-oxoheptanedioate => N-Succinyl-LL-2,6-diaminoheptanedioate. N-Succinyl-LL-2,6-diaminoheptanedioate + 2-Oxoglutarate <=> N-Succinyl-2-L-amino-6-oxoheptanedioate + L-Glutamate (R04475, EC 2.6.1.17). Catalysed by acetylornithine/N-succinyldiaminopimelate aminotransferase: argD (NI40_020500).
(7) N-Succinyl-LL-2,6-diaminoheptanedioate => LL-2,6-Diaminoheptanedioate. Reaction R02734.
(8) LL-2,6-Diaminoheptanedioate <=> meso-2,6-Diaminoheptanedioate (R02735, EC 5.1.1.7). Catalysed by diaminopimelate epimerase: dapF (NI40_021340).
(9) meso-2,6-Diaminoheptanedioate => L-Lysine. meso-2,6-Diaminoheptanedioate <=> L-Lysine + CO2 (R00451, EC 4.1.1.20). Catalysed by diaminopimelate decarboxylase: NI40_017965.

Glycolysis, core module involving three-carbon compounds (module M00002, complete in this genome)
(1) Glycerone phosphate <=> D-Glyceraldehyde 3-phosphate. Reaction R01015.
(2) D-Glyceraldehyde 3-phosphate <=> 3-Phospho-D-glyceroyl phosphate. D-Glyceraldehyde 3-phosphate + Orthophosphate + NAD+ <=> 3-Phospho-D-glyceroyl phosphate + NADH + H+ (R01061, EC 1.2.1.12). Catalysed by glyceraldehyde 3-phosphate dehydrogenase (phosphorylating): NI40_013250.
(3) 3-Phospho-D-glyceroyl phosphate <=> 3-Phospho-D-glycerate. Reaction R01512.
(4) 3-Phospho-D-glycerate <=> 2-Phospho-D-glycerate. 2-Phospho-D-glycerate <=> 3-Phospho-D-glycerate (R01518, EC 5.4.2.11). Catalysed by 2,3-bisphosphoglycerate-dependent phosphoglycerate mutase: gpmA (NI40_006170); 2,3-bisphosphoglycerate-dependent phosphoglycerate mutase: NI40_003145.
(5) 2-Phospho-D-glycerate <=> Phosphoenolpyruvate. 2-Phospho-D-glycerate <=> Phosphoenolpyruvate + H2O (R00658, EC 4.2.1.11). Catalysed by enolase 1/2/3: eno (NI40_017700).
(6) Phosphoenolpyruvate => Pyruvate. ATP + Pyruvate <=> ADP + Phosphoenolpyruvate (R00200, EC 2.7.1.40). Catalysed by pyruvate kinase: NI40_009500, NI40_013625.

Tryptophan biosynthesis, chorismate => tryptophan (module M00023, complete in this genome)
(1) Chorismate => Anthranilate. Chorismate + Ammonia <=> Anthranilate + Pyruvate + H2O (R00985, EC 4.1.3.27). Catalysed by anthranilate synthase component I: NI40_012685. Alternatively: Chorismate + L-Glutamine <=> Anthranilate + Pyruvate + L-Glutamate (R00986, EC 4.1.3.27). Catalysed by anthranilate synthase component I: NI40_012685.
(2) Anthranilate => N-(5-Phospho-D-ribosyl)anthranilate. Reaction R01073.
(3) N-(5-Phospho-D-ribosyl)anthranilate => 1-(2-Carboxyphenylamino)-1-deoxy-D-ribulose 5-phosphate. Reaction R03509.
(4) 1-(2-Carboxyphenylamino)-1-deoxy-D-ribulose 5-phosphate => Indoleglycerol phosphate. Reaction R03508.
(5) Indoleglycerol phosphate => L-Tryptophan. L-Serine + Indoleglycerol phosphate <=> L-Tryptophan + D-Glyceraldehyde 3-phosphate + H2O (R02722, EC 4.2.1.20). Catalysed by tryptophan synthase alpha chain: NI40_012705.

Phenylalanine biosynthesis, chorismate => phenylpyruvate => phenylalanine (module M00024, complete in this genome)
(1) Chorismate <=> Prephenate (R01715, EC 5.4.99.5). Catalysed by chorismate mutase / prephenate dehydratase: pheA (NI40_016830); chorismate mutase / prephenate dehydrogenase: tyrA (NI40_016840).
(2) Prephenate => Phenylpyruvate. Prephenate <=> Phenylpyruvate + H2O + CO2 (R01373, EC 4.2.1.51). Catalysed by chorismate mutase / prephenate dehydratase: pheA.
(3) Phenylpyruvate => L-Phenylalanine. L-Phenylalanine + 2-Oxoglutarate <=> Phenylpyruvate + L-Glutamate (R00694, EC 2.6.1.1, 2.6.1.57, 2.6.1.9). Catalysed by aspartate aminotransferase: NI40_007210; histidinol-phosphate aminotransferase: NI40_014465; aromatic-amino-acid transaminase: NI40_001475.

Tyrosine biosynthesis, chorismate => HPP => tyrosine (module M00025, complete in this genome)
(1) Chorismate => Prephenate. Reaction R01715 (pheA, tyrA), as in step 1 of module M00024.
(2) Prephenate => 3-(4-Hydroxyphenyl)pyruvate. Prephenate + NAD+ <=> 3-(4-Hydroxyphenyl)pyruvate + CO2 + NADH + H+ (R01728, EC 1.3.1.12). Catalysed by chorismate mutase / prephenate dehydrogenase: tyrA.
(3) 3-(4-Hydroxyphenyl)pyruvate => L-Tyrosine. L-Tyrosine + 2-Oxoglutarate <=> 3-(4-Hydroxyphenyl)pyruvate + L-Glutamate (R00734, EC 2.6.1.1, 2.6.1.57, 2.6.1.9). Catalysed by aspartate aminotransferase: NI40_007210; histidinol-phosphate aminotransferase: NI40_014465; aromatic-amino-acid transaminase: NI40_001475.

Ornithine biosynthesis, glutamate => ornithine (module M00028, complete in this genome)
(1) L-Glutamate => N-Acetyl-L-glutamate. Acetyl-CoA + L-Glutamate <=> CoA + N-Acetyl-L-glutamate (R00259, EC 2.3.1.1). Catalysed by amino-acid N-acetyltransferase: NI40_017860.
(2) N-Acetyl-L-glutamate => N-Acetyl-L-glutamate 5-phosphate. Reaction R02649.
(3) N-Acetyl-L-glutamate 5-phosphate => N-Acetyl-L-glutamate 5-semialdehyde. Reaction R03443.
(4) N-Acetyl-L-glutamate 5-semialdehyde => N-Acetylornithine. N-Acetylornithine + 2-Oxoglutarate <=> N-Acetyl-L-glutamate 5-semialdehyde + L-Glutamate (R02283, EC 2.6.1.11). Catalysed by acetylornithine/N-succinyldiaminopimelate aminotransferase: argD.
(5) N-Acetylornithine => L-Ornithine. N-Acetylornithine + H2O <=> Acetate + L-Ornithine (R00669, EC 3.5.1.16). Catalysed by acetylornithine deacetylase: NI40_021630.

Isoleucine biosynthesis, threonine => 2-oxobutanoate => isoleucine (module M00570, complete in this genome)
(1) L-Threonine => 2-Oxobutanoate. L-Threonine <=> 2-Oxobutanoate + Ammonia (R00996, EC 4.3.1.19). Catalysed by threonine dehydratase: NI40_019460.
(2) 2-Oxobutanoate => (S)-2-Aceto-2-hydroxybutanoate. Pyruvate + 2-Oxobutanoate <=> (S)-2-Aceto-2-hydroxybutanoate + CO2 (R08648, EC 2.2.1.6). Catalysed by acetolactate synthase I/III small subunit: NI40_000140, ilvH (NI40_003460); acetolactate synthase II small subunit: ilvM (NI40_021520).
(3) (S)-2-Aceto-2-hydroxybutanoate => (R)-3-Hydroxy-3-methyl-2-oxopentanoate. Reaction R05069.
(4) (R)-3-Hydroxy-3-methyl-2-oxopentanoate => (R)-2,3-Dihydroxy-3-methylpentanoate. Reaction R05068.
(5) (R)-2,3-Dihydroxy-3-methylpentanoate => (S)-3-Methyl-2-oxopentanoic acid. Reaction R05070.
(6) (S)-3-Methyl-2-oxopentanoic acid <=> L-Isoleucine. L-Isoleucine + 2-Oxoglutarate <=> (S)-3-Methyl-2-oxopentanoic acid + L-Glutamate (R02199, EC 2.6.1.42). Catalysed by branched-chain amino acid aminotransferase: NI40_021515.

Cysteine biosynthesis, serine => cysteine (module M00021, complete in this genome)
(1) L-Serine => O-Acetyl-L-serine. L-Serine + Acetyl-CoA <=> O-Acetyl-L-serine + CoA (R00586, EC 2.3.1.30). Catalysed by serine O-acetyltransferase: cysE (NI40_000615).
(2) O-Acetyl-L-serine + Hydrogen sulfide => L-Cysteine. O-Acetyl-L-serine + Hydrogen sulfide <=> L-Cysteine + Acetate (R00897, EC 2.5.1.47). Catalysed by cysteine synthase: NI40_004720.

Citrate cycle, first carbon oxidation, oxaloacetate => 2-oxoglutarate (module M00010, complete in this genome)
(1) Oxaloacetate + Acetyl-CoA => Citrate. Citrate + CoA <=> Acetyl-CoA + H2O + Oxaloacetate (R00351, EC 2.3.3.1). Catalysed by citrate synthase: gltA (NI40_006025).
(2) Citrate => Isocitrate. Citrate <=> cis-Aconitate + H2O (R01325, EC 4.2.1.3). Catalysed by aconitate hydratase: NI40_012635; aconitate hydratase 2 / 2-methylisocitrate dehydratase: NI40_003660. Then: Isocitrate <=> cis-Aconitate + H2O (R01900, EC 4.2.1.3). Catalysed by aconitate hydratase: NI40_012635; aconitate hydratase 2 / 2-methylisocitrate dehydratase: NI40_003660. Alternatively: Citrate <=> Isocitrate (R01324, EC 4.2.1.3). Catalysed by aconitate hydratase: NI40_012635; aconitate hydratase 2 / 2-methylisocitrate dehydratase: NI40_003660.
(3) Isocitrate => 2-Oxoglutarate. Reaction R01899 then R00268 or R00267 or R00709.

Methionine biosynthesis, aspartate => homoserine => methionine (module M00017, partly present)
(1) L-Aspartate => 4-Phospho-L-aspartate. Reaction R00480 (thrA, metL), as in step 1 of module M00016.
(2) 4-Phospho-L-aspartate => L-Aspartate 4-semialdehyde. Reaction R02291.
(3) L-Aspartate 4-semialdehyde => L-Homoserine. L-Homoserine + NAD+ <=> L-Aspartate 4-semialdehyde + NADH + H+ (R01773, EC 1.1.1.3). Catalysed by bifunctional aspartokinase / homoserine dehydrogenase 1: thrA; bifunctional aspartokinase / homoserine dehydrogenase 2: metL. Alternatively: L-Homoserine + NADP+ <=> L-Aspartate 4-semialdehyde + NADPH + H+ (R01775, EC 1.1.1.3). Catalysed by bifunctional aspartokinase / homoserine dehydrogenase 1: thrA; bifunctional aspartokinase / homoserine dehydrogenase 2: metL.
(4) L-Homoserine => O-Succinyl-L-homoserine. Reaction R01777.
(5) O-Succinyl-L-homoserine => L-Cystathionine. Reaction R03260.
(6) From the product of step 3: L-Homoserine => O-Phospho-L-homoserine. Reaction R01771.
(7) O-Phospho-L-homoserine => L-Cystathionine. Reaction R13363.
(8) L-Cystathionine => L-Homocysteine. L-Cystathionine + H2O <=> L-Homocysteine + Ammonia + Pyruvate (R01286, EC 4.4.1.13). Catalysed by cysteine-S-conjugate beta-lyase: NI40_018620; cysteine-S-conjugate beta-lyase: NI40_009790.
(9) L-Homocysteine => L-Methionine. 5-Methyltetrahydrofolate + L-Homocysteine <=> Tetrahydrofolate + L-Methionine (R00946, EC 2.1.1.13). Catalysed by 5-methyltetrahydrofolate--homocysteine methyltransferase: metH (NI40_001110).

Serine biosynthesis, glycerate-3P => serine (module M00020, partly present)
(1) 3-Phospho-D-glycerate <=> 3-Phosphonooxypyruvate. Reaction R01513.
(2) 3-Phosphonooxypyruvate <=> O-Phospho-L-serine. O-Phospho-L-serine + 2-Oxoglutarate <=> 3-Phosphonooxypyruvate + L-Glutamate (R04173, EC 2.6.1.52). Catalysed by phosphoserine aminotransferase: NI40_007110.
(3) O-Phospho-L-serine => L-Serine. O-Phospho-L-serine + H2O <=> L-Serine + Orthophosphate (R00582, EC 3.1.3.3). Catalysed by phosphoserine phosphatase: serB (NI40_003100).

Formaldehyde assimilation, ribulose monophosphate pathway (module M00345, partly present)
(1) D-Ribulose 5-phosphate + Formaldehyde <=> D-arabino-Hex-3-ulose 6-phosphate. Reaction R05338.
(2) D-arabino-Hex-3-ulose 6-phosphate <=> D-Fructose 6-phosphate. Reaction R05339.
(3) D-Fructose 6-phosphate <=> D-Fructose 1,6-bisphosphate. ATP + D-Fructose 6-phosphate <=> ADP + D-Fructose 1,6-bisphosphate (R00756, EC 2.7.1.11). Catalysed by 6-phosphofructokinase 1: NI40_021780.
(4) D-Fructose 1,6-bisphosphate <=> D-Glyceraldehyde 3-phosphate. D-Fructose 1,6-bisphosphate <=> Glycerone phosphate + D-Glyceraldehyde 3-phosphate (R01068, EC 4.1.2.13). Catalysed by fructose-bisphosphate aldolase, class II: NI40_001725, NI40_018260.

Further reactions
* Pyruvate => (S)-2-Acetolactate. (S)-2-Acetolactate + CO2 <=> 2 Pyruvate (R00226, EC 2.2.1.6). Catalysed by acetolactate synthase I/III small subunit: NI40_000140, ilvH; acetolactate synthase II small subunit: ilvM.
* 3-Methyl-2-oxobutanoic acid <=> L-Valine. L-Valine + 2-Oxoglutarate <=> 3-Methyl-2-oxobutanoic acid + L-Glutamate (R01214, EC 2.6.1.42). Catalysed by branched-chain amino acid aminotransferase: NI40_021515.
* N-Acetyl-L-citrulline => L-Citrulline. N-Acetyl-L-citrulline + H2O <=> Acetate + L-Citrulline (R09107, EC 3.5.1.16). Catalysed by acetylornithine deacetylase: NI40_021630.
* Phosphoenolpyruvate + D-Erythrose 4-phosphate => 2-Dehydro-3-deoxy-D-arabino-heptonate 7-phosphate. Phosphoenolpyruvate + D-Erythrose 4-phosphate + H2O <=> 2-Dehydro-3-deoxy-D-arabino-heptonate 7-phosphate + Orthophosphate (R01826, EC 2.5.1.54). Catalysed by 3-deoxy-7-phosphoheptulonate synthase: NI40_006165, NI40_009385, NI40_016845.
* 2-Dehydro-3-deoxy-D-arabino-heptonate 7-phosphate => 3-Dehydroquinate. 2-Dehydro-3-deoxy-D-arabino-heptonate 7-phosphate <=> 3-Dehydroquinate + Orthophosphate (R03083, EC 4.2.3.4). Catalysed by 3-dehydroquinate synthase: aroB (NI40_020570).
* L-Cystathionine => L-Cysteine. L-Cystathionine + H2O <=> L-Cysteine + Ammonia + 2-Oxobutanoate (R01001, EC 4.4.1.1). Catalysed by cystathionine gamma-lyase: NI40_009505.
* D-Erythrose 4-phosphate + D-Fructose 6-phosphate <=> Sedoheptulose 7-phosphate + D-Glyceraldehyde 3-phosphate. Sedoheptulose 7-phosphate + D-Glyceraldehyde 3-phosphate <=> D-Erythrose 4-phosphate + D-Fructose 6-phosphate (R08575, EC 2.2.1.2). Catalysed by transaldolase: NI40_003215.
* D-Ribulose 5-phosphate <=> D-Ribose 5-phosphate. D-Ribose 5-phosphate <=> D-Ribulose 5-phosphate (R01056, EC 5.3.1.6). Catalysed by ribose 5-phosphate isomerase A: NI40_018235.
* O-Phospho-L-homoserine => L-Threonine. O-Phospho-L-homoserine + H2O <=> L-Threonine + Orthophosphate (R01466, EC 4.2.3.1). Catalysed by threonine synthase: NI40_003195.
* (R)-2-Methylmalate => 2-Methylmaleate. (R)-2-Methylmalate <=> 2-Methylmaleate + H2O (R03896, EC 4.2.1.35). Catalysed by 3-isopropylmalate/(R)-2-methylmalate dehydratase large subunit: NI40_003435; 3-isopropylmalate/(R)-2-methylmalate dehydratase small subunit: leuD (NI40_003430).
* 2-Methylmaleate => D-erythro-3-Methylmalate. 2-Methylmaleate + H2O <=> D-erythro-3-Methylmalate (R03898, EC 4.2.1.35). Catalysed by 3-isopropylmalate/(R)-2-methylmalate dehydratase large subunit: NI40_003435; 3-isopropylmalate/(R)-2-methylmalate dehydratase small subunit: leuD.
* Prephenate => L-Arogenate. Oxaloacetate + L-Arogenate <=> L-Aspartate + Prephenate (R01731, EC 2.6.1.57). Catalysed by aromatic-amino-acid transaminase: NI40_001475.
* L-Arogenate => L-Phenylalanine. L-Arogenate <=> L-Phenylalanine + H2O + CO2 (R00691, EC 4.2.1.51). Catalysed by chorismate mutase / prephenate dehydratase: pheA.
* 5-Phospho-alpha-D-ribose 1-diphosphate => 1-(5-Phospho-D-ribosyl)-ATP. 1-(5-Phospho-D-ribosyl)-ATP + Diphosphate <=> ATP + 5-Phospho-alpha-D-ribose 1-diphosphate (R01071, EC 2.4.2.17). Catalysed by ATP phosphoribosyltransferase: hisG (NI40_014455).
* N-(5'-Phospho-D-1'-ribulosylformimino)-5-amino-1-(5''-phospho-D-ribosyl)-4-imidazolecarboxamide => D-erythro-1-(Imidazol-4-yl)glycerol 3-phosphate. N-(5'-Phospho-D-1'-ribulosylformimino)-5-amino-1-(5''-phospho-D-ribosyl)-4-imidazolecarboxamide + L-Glutamine <=> D-erythro-1-(Imidazol-4-yl)glycerol 3-phosphate + 1-(5'-Phosphoribosyl)-5-amino-4-imidazolecarboxamide + L-Glutamate (R04558, EC 4.3.2.10). Catalysed by imidazole glycerol-phosphate synthase subunit HisF: NI40_014485; imidazole glycerol-phosphate synthase subunit HisH: hisH (NI40_014475).
* 3-(Imidazol-4-yl)-2-oxopropyl phosphate => L-Histidinol phosphate. L-Histidinol phosphate + 2-Oxoglutarate <=> 3-(Imidazol-4-yl)-2-oxopropyl phosphate + L-Glutamate (R03243, EC 2.6.1.9). Catalysed by histidinol-phosphate aminotransferase: NI40_014465.
* L-Aspartate 4-semialdehyde => L-2,4-Diaminobutanoate. L-Glutamate + L-Aspartate 4-semialdehyde <=> 2-Oxoglutarate + L-2,4-Diaminobutanoate (R06977, EC 2.6.1.76). Catalysed by diaminobutyrate-2-oxoglutarate transaminase: NI40_014885.
* 3-Methyl-2-oxobutanoic acid => alpha-Isopropylmalate. alpha-Isopropylmalate + CoA <=> Acetyl-CoA + 3-Methyl-2-oxobutanoic acid + H2O (R01213, EC 2.3.3.13). Catalysed by 2-isopropylmalate synthase: NI40_003445, NI40_017260.
* alpha-Isopropylmalate => (2R,3S)-3-Isopropylmalate. (2R,3S)-3-Isopropylmalate <=> alpha-Isopropylmalate (R10170, EC 4.2.1.33). Catalysed by 3-isopropylmalate/(R)-2-methylmalate dehydratase large subunit: NI40_003435; 3-isopropylmalate/(R)-2-methylmalate dehydratase small subunit: leuD.
* L-Aspartate <=> Oxaloacetate. L-Aspartate + 2-Oxoglutarate <=> Oxaloacetate + L-Glutamate (R00355, EC 2.6.1.1). Catalysed by aspartate aminotransferase: NI40_007210.
* L-Aspartate => L-Asparagine. ATP + L-Aspartate + L-Glutamine + H2O <=> AMP + Diphosphate + L-Asparagine + L-Glutamate (R00578, EC 6.3.5.4). Catalysed by asparagine synthase (glutamine-hydrolysing): asnB (NI40_005875).
* L-Glutamate => L-Glutamine. ATP + L-Glutamate + Ammonia <=> ADP + Orthophosphate + L-Glutamine (R00253, EC 6.3.1.2). Catalysed by glutamine synthetase: glnA (NI40_021980).
* L-Glutamine => L-Glutamate. 2 L-Glutamate + NADP+ <=> L-Glutamine + 2-Oxoglutarate + NADPH + H+ (R00114, EC 1.4.1.13). Catalysed by glutamate synthase (NADPH) large chain: gltB (NI40_019895); glutamate synthase (NADPH) small chain: NI40_019900.
* Glycine <=> L-Serine. 5,10-Methylenetetrahydrofolate + Glycine + H2O <=> Tetrahydrofolate + L-Serine (R00945, EC 2.1.2.1). Catalysed by glycine hydroxymethyltransferase: NI40_016595.
* L-Serine => Pyruvate. L-Serine <=> Pyruvate + Ammonia (R00220, EC 4.3.1.19). Catalysed by threonine dehydratase: NI40_019460.
* 2-Oxoglutarate <=> L-Glutamate. L-Alanine + 2-Oxoglutarate <=> Pyruvate + L-Glutamate (R00258, EC 2.6.1.2). Catalysed by alanine-synthesizing transaminase: NI40_015595.
* O-Phospho-L-serine => L-Cysteine. O-Phospho-L-serine + Hydrogen sulfide <=> L-Cysteine + Orthophosphate (R07274, EC 2.5.1.47). Catalysed by cysteine synthase: NI40_004720.
* O-Acetyl-L-serine => S-Sulfo-L-cysteine. O-Acetyl-L-serine + Thiosulfate <=> S-Sulfo-L-cysteine + Acetate (R03132, EC 2.5.1.144). Catalysed by S-sulfo-L-cysteine synthase (O-acetyl-L-serine-dependent): cysM (NI40_016085).
* L-Histidinol => L-Histidine. L-Histidinol + 2 NAD+ + H2O <=> L-Histidine + 2 NADH + 2 H+ (R01158, EC 1.1.1.23). Catalysed by histidinol dehydrogenase: hisD (NI40_014460).
* L-Leucine <=> 4-Methyl-2-oxopentanoate. L-Leucine + 2-Oxoglutarate <=> 4-Methyl-2-oxopentanoate + L-Glutamate (R01090, EC 2.6.1.42). Catalysed by branched-chain amino acid aminotransferase: NI40_021515.

Modules complete in this genome
* Valine/isoleucine biosynthesis, pyruvate => valine / 2-oxobutanoate => isoleucine (M00019)
* Cysteine biosynthesis, serine => cysteine (M00021)
* Shikimate pathway, phosphoenolpyruvate + erythrose-4P => chorismate (M00022)
* Tryptophan biosynthesis, chorismate => tryptophan (M00023)
* Phenylalanine biosynthesis, chorismate => phenylpyruvate => phenylalanine (M00024)
* Tyrosine biosynthesis, chorismate => HPP => tyrosine (M00025)
* Histidine biosynthesis, PRPP => histidine (M00026)
* Ornithine biosynthesis, glutamate => ornithine (M00028)
* Citrate cycle, first carbon oxidation, oxaloacetate => 2-oxoglutarate (M00010)
* Glycolysis, core module involving three-carbon compounds (M00002)
* Pentose phosphate pathway, non-oxidative phase, fructose-6P => ribose-5P (M00007)
* Lysine biosynthesis, succinyl-DAP pathway, aspartate => lysine (M00016)
* Isoleucine biosynthesis, threonine => 2-oxobutanoate => isoleucine (M00570)
* Leucine biosynthesis, 2-oxoisovalerate => 2-oxoisocaproate (M00432)
